pyruvate fermentation to acetate II in an organism or community that the file does not name
Subsystem of output_orthofinder_from_IAI1 (PaulineGHG/aucomana), a genome-scale metabolic model of an organism or community that the file does not name. It holds 3 reactions and 8 genes.

reaction | equation | compartment | EC | gene rule | PMID
phosphoribosylglycinamide formyltransferase 2 | ATP + acetate ⇌ ADP + acetyl phosphate | cytosol | - | (UTI89_C3550) or (UTI89_C2052) or (UTI89_C2579) | -
phosphate acetyltransferase | phosphate + acetyl-CoA ⇌ acetyl phosphate + coenzyme A | cytosol | - | (UTI89_C2581) or (UTI89_C2787) or (UTI89_C2782) | -
pyruvate dehydrogenase, d | pyruvate + coenzyme A + NAD+ → acetyl-CoA + CO2 + NADH | cytosol | - | (UTI89_C0127) or (UTI89_C0128) | -

Genes: UTI89_C3550, UTI89_C2052, UTI89_C2579, UTI89_C2581, UTI89_C2787, UTI89_C2782, UTI89_C0127, UTI89_C0128